Path2Models BMID000000141301: D-Glutamine and D-glutamate metabolism
Organism: Deinococcus proteolyticus (strain ATCC 35074 / DSM 20540 / JCM 6276 / NBRC 101906 / NCIMB 13154 / VKM Ac-1939 / CCM 2703)
6 reactions and 17 genes.
The model assigns no subsystems; reactions are grouped by the KEGG pathway of their KEGG reaction, so a group may be only a fragment of its pathway. Arrows are two-way because the pipeline did not curate directions.

1. UDP-N-acetylmuramoyl-L-alanine:D-glutamate ligase(ADP-forming) (MNXR5205_i), EC 6.3.2.9
   H(+) + ADP + phosphate + UDP-N-acetylmuramoyl-L-alanyl-D-glutamate(4-) <=> UDP-N-acetylmuramoyl-L-alaninate(3-) + ATP + D-glutamate  (intracellular)
   Genes: Deipr_1229 or MetaCyc_GCFA_1260_MONOMER

2. glutamate racemase (MNXR31606_i), EC 5.1.1.3
   L-glutamate <=> D-glutamate  (intracellular)
   Genes: Deipr_1959 or MetaCyc_GCFA_2016_MONOMER

3. UDP-N-acetylmuramate:L-alanine ligase (ADP-forming) (MNXR55986_i), EC 6.3.2.8
   H(+) + UDP-N-acetylmuramoyl-L-alaninate(3-) + ADP + phosphate <=> ATP + L-alanine zwitterion + UDP-N-acetyl-alpha-D-muramate  (intracellular)
   Genes: Deipr_1787 or MetaCyc_GCFA_1835_MONOMER

4. L-Glutamine amidohydrolase (MNXR32746_i), EC 1.4.1.13, 1.4.7.1, 3.5.1.2, 3.5.1.38, 4.3.3.6, 6.3.5.4, 6.3.5.5
   H2O + L-glutamine zwitterion <=> NH4(+) + L-glutamate  (intracellular)
   Genes: Deipr_0851 or MetaCyc_GCFA_179_MONOMER or MetaCyc_GCFA_234_MONOMER or MetaCyc_GCFA_2070_MONOMER or MetaCyc_GCFA_2071_MONOMER

5. L-glutamate:NAD+ oxidoreductase (deaminating) (MNXR32818_i), EC 1.4.1.2, 1.4.1.3, 1.4.1.4
   H2O + NAD(+) + L-glutamate <=> H(+) + NADH(2-) + NH4(+) + 2-oxoglutarate  (intracellular)
   Genes: Deipr_0071 or Deipr_0072 or Deipr_2013 or Deipr_2014

6. L-Glutamate:NADP+ oxidoreductase (deaminating) (MNXR33333_i), EC 1.4.1.13, 1.4.1.2, 1.4.1.3, 1.4.1.4
   H2O + NADP(+) + L-glutamate <=> H(+) + NH4(+) + 2-oxoglutarate + NADPH  (intracellular)
   Genes: Deipr_0071 or Deipr_0072 or Deipr_2013 or Deipr_2014 or MetaCyc_GCFA_77_MONOMER or MetaCyc_GCFA_78_MONOMER or MetaCyc_GCFA_2071_MONOMER